Pathway: Biosynthesis of nucleotide sugars - Streptococcus oriscaviae
KEGG pathway sos01250
Organism: Streptococcus oriscaviae (Prokaryotes > Bacteria > Bacilli > Streptococcus)
Projected from a reference pathway through KEGG orthologs, so not all of it need apply to this organism.
Class: Pathway map

## UDP-MurNAc biosynthesis, Fru-6P => UDP-MurNAc (module M00995, complete in this genome)
(1) D-Fructose 6-phosphate => D-Glucosamine 6-phosphate. L-Glutamine + D-Fructose 6-phosphate <=> L-Glutamate + D-Glucosamine 6-phosphate (R00768, EC 2.6.1.16). Catalysed by glutamine---fructose-6-phosphate transaminase (isomerizing): glmS (INT76_03960).
(2) D-Glucosamine 6-phosphate => alpha-D-Glucosamine 1-phosphate. alpha-D-Glucosamine 1-phosphate <=> D-Glucosamine 6-phosphate (R02060, EC 5.4.2.10). Catalysed by phosphoglucosamine mutase: INT76_02315.
(3) alpha-D-Glucosamine 1-phosphate => N-Acetyl-alpha-D-glucosamine 1-phosphate. Acetyl-CoA + alpha-D-Glucosamine 1-phosphate <=> CoA + N-Acetyl-alpha-D-glucosamine 1-phosphate (R05332, EC 2.3.1.157). Catalysed by bifunctional UDP-N-acetylglucosamine pyrophosphorylase / glucosamine-1-phosphate N-acetyltransferase: glmU (INT76_09945).
(4) N-Acetyl-alpha-D-glucosamine 1-phosphate => UDP-N-acetyl-alpha-D-glucosamine. UTP + N-Acetyl-alpha-D-glucosamine 1-phosphate <=> Diphosphate + UDP-N-acetyl-alpha-D-glucosamine (R00416, EC 2.7.7.23). Catalysed by bifunctional UDP-N-acetylglucosamine pyrophosphorylase / glucosamine-1-phosphate N-acetyltransferase: glmU.
(5) UDP-N-acetyl-alpha-D-glucosamine => UDP-N-acetyl-3-(1-carboxyvinyl)-D-glucosamine. Phosphoenolpyruvate + UDP-N-acetyl-alpha-D-glucosamine <=> UDP-N-acetyl-3-(1-carboxyvinyl)-D-glucosamine + Orthophosphate (R00660, EC 2.5.1.7). Catalysed by UDP-N-acetylglucosamine 1-carboxyvinyltransferase: murA (INT76_02550), INT76_03435.
(6) UDP-N-acetyl-3-(1-carboxyvinyl)-D-glucosamine => UDP-N-acetylmuramate. UDP-N-acetylmuramate + NAD+ <=> UDP-N-acetyl-3-(1-carboxyvinyl)-D-glucosamine + NADH + H+ (R03191, EC 1.3.1.98). Catalysed by UDP-N-acetylmuramate dehydrogenase: murB (INT76_01460). Alternatively: UDP-N-acetylmuramate + NADP+ <=> UDP-N-acetyl-3-(1-carboxyvinyl)-D-glucosamine + NADPH + H+ (R03192, EC 1.3.1.98). Catalysed by UDP-N-acetylmuramate dehydrogenase: murB.

## dTDP-L-Rha biosynthesis, Glc-1P => dTDP-L-Rha (module M00793, complete in this genome)
(1) D-Glucose 1-phosphate => dTDP-glucose. dTTP + D-Glucose 1-phosphate <=> Diphosphate + dTDP-glucose (R02328, EC 2.7.7.24). Catalysed by glucose-1-phosphate thymidylyltransferase: rfbA (INT76_00315).
(2) dTDP-glucose => dTDP-4-oxo-6-deoxy-D-glucose. dTDP-glucose <=> dTDP-4-oxo-6-deoxy-D-glucose + H2O (R06513, EC 4.2.1.46). Catalysed by dTDP-glucose 4,6-dehydratase: rfbB (INT76_00330).
(3) dTDP-4-oxo-6-deoxy-D-glucose <=> dTDP-4-dehydro-beta-L-rhamnose (R06514, EC 5.1.3.13). Catalysed by dTDP-4-dehydrorhamnose 3,5-epimerase: INT76_00320.
(4) dTDP-4-dehydro-beta-L-rhamnose => dTDP-L-rhamnose. dTDP-L-rhamnose + NADP+ <=> dTDP-4-dehydro-beta-L-rhamnose + NADPH + H+ (R02777, EC 1.1.1.133). Catalysed by dTDP-4-dehydrorhamnose reductase: rfbD (INT76_00335).

## UDP-Glc biosynthesis, Glc => UDP-Glc (module M00549, complete in this genome)
(1) alpha-D-Glucose => alpha-D-Glucose 6-phosphate. ATP + alpha-D-Glucose <=> ADP + alpha-D-Glucose 6-phosphate (R01786, EC 2.7.1.2). Catalysed by glucokinase: INT76_01390.
(2) alpha-D-Glucose 6-phosphate => D-Glucose 1-phosphate. D-Glucose 1-phosphate <=> alpha-D-Glucose 6-phosphate (R00959, EC 5.4.2.2). Catalysed by phosphoglucomutase: INT76_02015.
(3) D-Glucose 1-phosphate => UDP-glucose. UTP + D-Glucose 1-phosphate <=> Diphosphate + UDP-glucose (R00289, EC 2.7.7.9). Catalysed by UTP--glucose-1-phosphate uridylyltransferase: galU (INT76_07870).

## UDP-Gal biosynthesis, Gal => UDP-Gal (module M00554, complete in this genome)
(1) alpha-D-Galactose => alpha-D-Galactose 1-phosphate. ATP + alpha-D-Galactose <=> ADP + alpha-D-Galactose 1-phosphate (R01092, EC 2.7.1.6). Catalysed by galactokinase: INT76_08535.
(2) alpha-D-Galactose 1-phosphate => UDP-alpha-D-galactose. UDP-glucose + alpha-D-Galactose 1-phosphate <=> D-Glucose 1-phosphate + UDP-alpha-D-galactose (R00955, EC 2.7.7.12). Catalysed by UDPglucose--hexose-1-phosphate uridylyltransferase: galT (INT76_08540).

## Further reactions
* D-Fructose 6-phosphate <=> D-Mannose 6-phosphate. D-Mannose 6-phosphate <=> D-Fructose 6-phosphate (R00772, EC 5.3.1.8). Catalysed by mannose-6-phosphate isomerase: manA (INT76_08490).
* UDP-N-acetyl-alpha-D-glucosamine <=> UDP-N-acetyl-D-mannosamine (R00420, EC 5.1.3.14). Catalysed by UDP-N-acetylglucosamine 2-epimerase (non-hydrolysing): wecB (INT76_04480).
* UDP-glucose <=> UDP-alpha-D-galactose (R00291, EC 5.1.3.2). Catalysed by UDP-glucose 4-epimerase: galE (INT76_00725).
* D-Glucose 1-phosphate => ADP-glucose. ATP + D-Glucose 1-phosphate <=> Diphosphate + ADP-glucose (R00948, EC 2.7.7.27). Catalysed by glucose-1-phosphate adenylyltransferase: glgD (INT76_01090), INT76_01095.
* alpha-D-Glucose 6-phosphate <=> D-Fructose 6-phosphate (R13199, EC 5.3.1.9). Catalysed by glucose-6-phosphate isomerase: INT76_07830.
* D-Fructose => D-Fructose 6-phosphate. ATP + D-Fructose <=> ADP + D-Fructose 6-phosphate (R00760, EC 2.7.1.4). Catalysed by fructokinase: INT76_08485.

## Modules complete in this genome
* UDP-Glc biosynthesis, Glc => UDP-Glc (M00549)
* UDP-Gal biosynthesis, Gal => UDP-Gal (M00554)
* dTDP-L-Rha biosynthesis, Glc-1P => dTDP-L-Rha (M00793)
* UDP-GlcNAc biosynthesis, prokaryotes, Fru-6P => UDP-GlcNAc (M00909)
* UDP-MurNAc biosynthesis, Fru-6P => UDP-MurNAc (M00995)
